Cardiolipin Biosynthesis CL(18:2(9Z,12Z)/18:2(9Z,11Z)/16:0/18:2(9Z,12Z)) (SMP0657472)

Organism: Rattus norvegicus
Category: Metabolite Pathway / Metabolic
Propagated by homology from SMP0217571

Summary
Cardiolipin (CL) is an important component of the inner mitochondrial membrane where it constitutes about 20% of the total lipid composition. It is essential for the optimal function of numerous enzymes that are involved in mitochondrial energy metabolism (Wikipedia). Cardiolipin biosynthesis occurs mainly in the mitochondria, but there also exists an alternative synthesis route for CDP-diacylglycerol that takes place in the endoplasmic reticulum. This second route may supplement this pathway. All membrane-localized enzymes are coloured dark green in the image. First, dihydroxyacetone phosphate (or glycerone phosphate) from glycolysis is used by the cytosolic enzyme glycerol-3-phosphate dehydrogenase [NAD(+)] to synthesize sn-glycerol 3-phosphate. Second, the mitochondrial outer membrane enzyme glycerol-3-phosphate acyltransferase esterifies an acyl-group to the sn-1 position of sn-glycerol 3-phosphate to form 1-acyl-sn-glycerol 3-phosphate (lysophosphatidic acid or LPA). Third, the enzyme 1-acyl-sn-glycerol-3-phosphate acyltransferase converts LPA into phosphatidic acid (PA or 1,2-diacyl-sn-glycerol 3-phosphate) by esterifying an acyl-group to the sn-2 position of the glycerol backbone. PA is then transferred to the inner mitochondrial membrane to continue cardiolipin synthesis. Fourth, magnesium-dependent phosphatidate cytidylyltransferase catalyzes the conversion of PA into CDP-diacylglycerol. Fifth, CDP-diacylglycerol--glycerol-3-phosphate 3-phosphatidyltransferase synthesizes phosphatidylglycerophosphate (PGP). Sixth, phosphatidylglycerophosphatase and protein-tyrosine phosphatase dephosphorylates PGP to form phosphatidylglycerol (PG). Last, cardiolipin synthase catalyzes the synthesis of cardiolipin by transferring a phosphatidyl group from a second CDP-diacylglycerol to PG. It requires a divalent metal cation cofactor.

References
PMID 15057822, PMID 22673903, PMID 15489334, PMID 15632090